Aminoacyl-tRNA biosynthesis in [Clostridium] saccharolyticum 2 (metagenomic species pangenome msp_0308)
Subsystem of Gut microbiome atlas model msp_0308, a genome-scale metabolic model of [Clostridium] saccharolyticum 2 (metagenomic species pangenome msp_0308). It holds 18 reactions.
The model file names no subsystems; reactions are grouped by the subsystem or pathway that their identifiers have in BiGG, VMH, KEGG or MetaCyc, so a group may be only a fragment of its pathway.

reaction | equation | compartment | EC | gene rule | PMID
L-Tyrosine:tRNA(Tyr) ligase (AMP-forming) | ATP + H+ + L-Tyrosine + tRNA(Tyr) → PPi + AMP + L-Tyrosyl-tRNA(Tyr) | cytosol | 6.1.1.1 | - | -
L-Alanine:tRNA(Ala) ligase (AMP-forming) | ATP + L-Alanine + H+ + tRNA(Ala) → PPi + AMP + L-Alanyl-tRNA | cytosol | 6.1.1.7 | - | -
L-Arginine:tRNA(Arg) ligase (AMP-forming) | ATP + L-Arginine + H+ + tRNA(Arg) → PPi + AMP + L-Arginyl-tRNA | cytosol | 6.1.1.19 | - | -
L-Asparagine:tRNA(Asn) ligase (AMP-forming) | ATP + H+ + L-Asparagine + tRNA(Asn) → PPi + AMP + Asn-tRNA(Asn) | cytosol | 6.1.1.22 | - | -
L-Cysteine:tRNA(Cys) ligase (AMP-forming) | ATP + H+ + L-Cysteine + tRNA(Cys) → PPi + AMP + L-Cysteinyl-tRNA(Cys) | cytosol | 6.1.1.16 | - | -
L-Glutamine:tRNA(Gln) ligase (AMP-forming) | ATP + L-Glutamine + H+ + tRNA(Gln) → PPi + AMP + Gln-tRNA(Gln) | cytosol | 6.1.1.18 | - | -
Glycine:tRNA(Gly) ligase (AMP-forming) | ATP + Glycine + H+ + tRNA(Gly) → PPi + AMP + Glycyl-tRNA(Gly) | cytosol | 6.1.1.14 | - | -
L-Histidine:tRNA(His) ligase (AMP-forming) | ATP + H+ + L-Histidine + tRNA(His) → PPi + AMP + L-Histidyl-tRNA(His) | cytosol | 6.1.1.21 | - | -
L-Isoleucine:tRNA(Ile) ligase (AMP-forming) | ATP + H+ + L-Isoleucine + tRNA(Ile) → PPi + AMP + L-Isoleucyl-tRNA(Ile) | cytosol | 6.1.1.5 | - | -
L-Leucine:tRNA(Leu) ligase (AMP-forming) | ATP + H+ + L-Leucine + tRNA(Leu) → PPi + AMP + L-Leucyl-tRNA | cytosol | 6.1.1.4 | - | -
L-Methionine:tRNAMet ligase (AMP-forming) | ATP + L-Methionine + H+ + tRNA(Met) → PPi + AMP + L-Methionyl-tRNA | cytosol | 6.1.1.10 | - | -
L-Phenylalanine:tRNA(Ala) ligase (AMP-forming) | ATP + L-Phenylalanine + H+ + tRNA(Phe) → PPi + AMP + L-Phenylalanyl-tRNA(Phe) | cytosol | 6.1.1.20 | - | -
L-Proline:tRNA(Pro) ligase (AMP-forming) | ATP + H+ + L-Proline + tRNA(Pro) → PPi + AMP + L-Prolyl-tRNA(Pro) | cytosol | 6.1.1.15 | - | -
L-Serine:tRNA(Ser) ligase (AMP-forming) | ATP + L-Serine + tRNA(Ser) → PPi + AMP + L-Seryl-tRNA(Ser) | cytosol | 6.1.1.11 | - | -
L-Threonine:tRNA(Thr) ligase (AMP-forming) | ATP + L-Threonine + tRNA(Thr) → PPi + AMP + L-Threonyl-tRNA(Thr) | cytosol | 6.1.1.3 | - | -
L-Tryptophan -tRNA(Trp) ligase (AMP-forming) | ATP + L-Tryptophan + H+ + tRNA(Trp) → PPi + AMP + L-Tryptophanyl-tRNA(Trp) | cytosol | 6.1.1.2 | - | -
L-Valine:tRNAVal ligase (AMP-forming) | ATP + H+ + L-Valine + tRNA(Val) → PPi + AMP + L-Valyl-tRNA(Val) | cytosol | 6.1.1.9 | - | -
L-Aspartate:tRNA(Asp) ligase (AMP-forming) | ATP + L-Aspartate + H+ + tRNA(Asp) → PPi + AMP + L-Aspartyl-tRNA(Asp) | cytosol | 6.1.1.12, 6.1.1.23 | - | -